Terpenoid backbone biosynthesis in Saccharomyces cerevisiae S288C
Subsystem of The Consensus Genome-Scale Metabolic Model of Yeast (hongzhonglu/digital_cell_course), a genome-scale metabolic model of Saccharomyces cerevisiae S288C. It holds 13 reactions and 9 genes.

- acetoacetyl-CoA + acetyl-CoA + H2O -> 3-hydroxy-3-methylglutaryl-CoA + CoA + H+ in the cytoplasm. hydroxymethylglutaryl CoA synthase (EC 2.3.3.10), encoded by ERG13. alternative MetaNetX ID MNXR100660 (PR #220)
- 3-hydroxy-3-methylglutaryl-CoA + 2 H+ + 2 NADPH -> (R)-mevalonate + CoA + 2 NADP(+) in the cytoplasm. hydroxymethylglutaryl CoA reductase (EC 1.1.1.34), encoded by HMG2 or HMG1. alternative MetaNetX ID MNXR100659 (PR #220)
- (R)-mevalonate + ATP -> (R)-5-phosphomevalonic acid + ADP + H+ in the cytoplasm. mevalonate kinase (atp) (EC 2.7.1.36), encoded by ERG12.
- (R)-5-phosphomevalonic acid + ATP -> (R)-5-diphosphomevalonic acid + ADP in the cytoplasm. phosphomevalonate kinase (EC 2.7.4.2), encoded by ERG8.
- (R)-5-diphosphomevalonic acid + ATP -> ADP + CO2 + isopentenyl diphosphate + phosphate in the cytoplasm. mevalonate pyrophoshate decarboxylase (EC 4.1.1.33), encoded by MVD1.
- isopentenyl diphosphate + prenyl diphosphate(3-) -> diphosphate + geranyl diphosphate in the cytoplasm. dimethylallyltranstransferase (EC 2.5.1.1, 2.5.1.10), encoded by ERG20.
- geranyl diphosphate + isopentenyl diphosphate -> farnesyl diphosphate + diphosphate in the cytoplasm. geranyltranstransferase (EC 2.5.1.1, 2.5.1.10), encoded by ERG20.
- isopentenyl diphosphate <-> prenyl diphosphate(3-) in the cytoplasm. isopentenyl-diphosphate D-isomerase (EC 5.3.3.2), encoded by IDI1.
- (R)-mevalonate + CTP -> (R)-5-phosphomevalonic acid + CDP + H+ in the cytoplasm. mevalonate kinase (ctp) (EC 2.7.1.36), encoded by ERG12.
- (R)-mevalonate + GTP -> (R)-5-phosphomevalonic acid + GDP + H+ in the cytoplasm. mevalonate kinase (gtp) (EC 2.7.1.36), encoded by ERG12.
- (R)-mevalonate + UTP -> (R)-5-phosphomevalonic acid + H+ + UDP in the cytoplasm. mevalonate kinase (UTP) (EC 2.7.1.36), encoded by ERG12.
- acetoacetyl-CoA + acetyl-CoA + H2O -> 3-hydroxy-3-methylglutaryl-CoA + CoA + H+ in the mitochondrion. hydroxymethylglutaryl CoA synthase (EC 2.3.3.10), encoded by ERG13.
- isopentenyl diphosphate + pentaprenyl diphosphate -> diphosphate + hexaprenyl diphosphate in the mitochondrion. trans-pentaprenyltranstransferase (EC 2.5.1.-), encoded by COQ1. PMID 2198286.